One subsystem of Path2Models BMID000000140617, a genome-scale metabolic model of Mycoplasma bovis (strain Hubei-1): 1 reaction.
The model assigns no subsystems; reactions are grouped by the KEGG pathway of their KEGG reaction, so a group may be only a fragment of its pathway. Arrows are two-way because the pipeline did not curate directions.

1. acetaldehyde:NAD+ oxidoreductase (CoA-acetylating), EC 1.2.1.10
   H(+) + NADH(2-) + acetyl-CoA(4-) <-> CoA + acetaldehyde + NAD(+)  (intracellular)

Subsystem: Xylene degradation